Nostoc-punctiforme (paromita98/RECONSTRUCTION-OF-GENOME-SCALE-METABOLIC-MODEL): glyphosate degradation II
Organism: Nostoc punctiforme
5 reactions and 1 gene.

1. glycine:oxygen oxidoreductase (deaminating), EC 1.4.3.3, 1.4.3.19
   H2O + O2 + Glycine -> H2O2 + Glyoxalate + NH3  (cytosol)
   Genes: NC_010628_1_5099491_5097473
   KEGG R00366; MetaNetX MNXR100352

2. D-alanine:oxygen oxidoreductase (deaminating), EC 1.4.3.3, 1.4.3.19
   H2O + O2 + D-Alanine -> Pyruvate + H2O2 + NH3  (cytosol)
   Genes: NC_010628_1_5099491_5097473
   KEGG R05861; MetaNetX MNXR97134

3. sarcosine:oxygen oxidoreductase (deaminating), EC 1.4.3.3, 1.4.3.19
   H2O + O2 + Sarcosine -> H2O2 + Glyoxalate + Methanamine  (cytosol)
   Genes: NC_010628_1_5099491_5097473
   KEGG R05862; MetaNetX MNXR109895

4. N-ethylglycine:oxygen oxidoreductase (deaminating), EC 1.4.3.3, 1.4.3.19
   H2O + O2 + N-Ethylglycine -> H2O2 + Glyoxalate + Ethylamine  (cytosol)
   Genes: NC_010628_1_5099491_5097473
   KEGG R05863; MetaNetX MNXR109896

5. glycine oxidase, EC 1.4.3.3, 1.4.3.19
   O2 + Glycine -> H+ + H2O2 + Iminoglycine  (cytosol)
   Genes: NC_010628_1_5099491_5097473